EMBL GEMs Mitsuokella multacida DSM 20544: Carbohydrates and related molecules
Organism: Mitsuokella multacida DSM 20544
6 reactions and 6 genes.
The model file names no subsystems; reactions are grouped by the subsystem or pathway that their identifiers have in BiGG, VMH, KEGG or MetaCyc, so a group may be only a fragment of its pathway.

reaction | equation | compartment | EC | gene rule | PMID
BG_CELLB: Beta glucosidase  cellobiose | H2O + Cellobiose -> 2 D-Glucose | extracellular space | 3.2.1.21, 3.2.1.74 | MITSMUL_RS04325 | -
BG_MADG: Beta glucosidase  methyl alpha D glucoside | H2O + Alpha Methyl D glucoside -> D-Glucose + Methanol | extracellular space | 3.2.1.21 | MITSMUL_RS04325 | -
BG_MBDG: Beta glucosidase | H2O + Beta Methylglucoside -> D-Glucose + Methanol | extracellular space | 3.2.1.21 | MITSMUL_RS04325 | -
MLTG6: Maltodextrin glucosidase  dextrin | 2 H2O + Dextrin -> 2 D-Glucose | cytosol | - | MITSMUL_RS00040 | -
S6PG: Salicin 6 phosphate glucohydrolase | H2O + Salicin 6-phosphate -> D-Glucose 6-phosphate + 2 Hydroxymethyl phenol | cytosol | 3.2.1.86 | MITSMUL_RS04725 | -
SUCD5_BS: Succinate dehydrogenase | FADH2 [cytosol] + 2 H+ [extracellular space] + Menaquinone 7 [cytosol] -> FAD [cytosol] + 2 H+ [cytosol] + Menaquinol 7 [cytosol] | several | - | MITSMUL_RS07505 and sdhA and sdhB | -

Genes: MITSMUL_RS04325, MITSMUL_RS00040, MITSMUL_RS04725, MITSMUL_RS07505, sdhA, sdhB